EMBL GEMs Mitsuokella multacida DSM 20544: Cell Envelope Biosynthesis
Organism: Mitsuokella multacida DSM 20544
100 reactions and 31 genes.
The model file names no subsystems; reactions are grouped by the subsystem or pathway that their identifiers have in BiGG, VMH, KEGG or MetaCyc, so a group may be only a fragment of its pathway.

- Acetoacetyl-ACP + H+ + NADPH ⇌ (3R)-3-Hydroxyacyl-[acyl-carrier protein] + NADP+ in the cytosol. 3-oxoacyl-[acyl-carrier-protein] reductase (n-C4:0) (EC 1.1.1.100), encoded by MITSMUL_RS06000 or MITSMUL_RS09070 or fabG.
- (3R)-3-Hydroxyacyl-[acyl-carrier protein] → But-2-enoyl-[acyl-carrier protein] + H2O in the cytosol. 3-hydroxyacyl-[acyl-carrier-protein] dehydratase (n-C4:0) (EC 4.2.1.58), encoded by fabZ.
- But-2-enoyl-[acyl-carrier protein] + H+ + NADH → Butyryl-ACP (n-C4:0ACP) + NAD+ in the cytosol. Enoyl-[acyl-carrier-protein] reductase (NADH) (n-C4:0) (EC 2.3.1.-), encoded by fabK.
- Butyryl-ACP (n-C4:0ACP) + H+ + Malonyl-[acyl-carrier protein] → 3-Oxohexanoyl-[acyl-carrier protein] + Acyl carrier protein + CO2 in the cytosol. 3-oxoacyl-[acyl-carrier-protein] synthase (n-C6:0) (EC 2.3.1.86), encoded by MITSMUL_RS10800 or fabF.
- 3-Oxohexanoyl-[acyl-carrier protein] + H+ + NADPH ⇌ (R)-3-Hydroxyhexanoyl-[acyl-carrier protein] + NADP+ in the cytosol. 3-oxoacyl-[acyl-carrier-protein] reductase (n-C6:0) (EC 2.3.1.86), encoded by MITSMUL_RS06000 or MITSMUL_RS09070 or fabG.
- (R)-3-Hydroxyhexanoyl-[acyl-carrier protein] → H2O + Trans-Hex-2-enoyl-[acyl-carrier protein] in the cytosol. 3-hydroxyacyl-[acyl-carrier-protein] dehydratase (n-C6:0) (EC 4.2.1.59), encoded by fabZ.
- H+ + NADH + Trans-Hex-2-enoyl-[acyl-carrier protein] → Hexanoyl-ACP (n-C6:0ACP) + NAD+ in the cytosol. Enoyl-[acyl-carrier-protein] reductase (NADH) (n-C6:0) (EC 2.3.1.-), encoded by fabK.
- H+ + Hexanoyl-ACP (n-C6:0ACP) + Malonyl-[acyl-carrier protein] → 3-Oxooctanoyl-[acyl-carrier protein] + Acyl carrier protein + CO2 in the cytosol. 3-oxoacyl-[acyl-carrier-protein] synthase (n-C8:0) (EC 2.3.1.86), encoded by MITSMUL_RS10800 or fabF.
- 3-Oxooctanoyl-[acyl-carrier protein] + H+ + NADPH ⇌ (R)-3-Hydroxyoctanoyl-[acyl-carrier protein] + NADP+ in the cytosol. 3-oxoacyl-[acyl-carrier-protein] reductase (n-C8:0) (EC 2.3.1.86), encoded by MITSMUL_RS06000 or MITSMUL_RS09070 or fabG.
- (R)-3-Hydroxyoctanoyl-[acyl-carrier protein] → H2O + Trans-Oct-2-enoyl-[acyl-carrier protein] in the cytosol. 3-hydroxyacyl-[acyl-carrier-protein] dehydratase (n-C8:0) (EC 4.2.1.59), encoded by fabZ.
- H+ + NADH + Trans-Oct-2-enoyl-[acyl-carrier protein] → NAD+ + Octanoyl-ACP (n-C8:0ACP) in the cytosol. Enoyl-[acyl-carrier-protein] reductase (NADH) (n-C8:0) (EC 2.3.1.-), encoded by fabK.
- H+ + Malonyl-[acyl-carrier protein] + Octanoyl-ACP (n-C8:0ACP) → 3-Oxodecanoyl-[acyl-carrier protein] + Acyl carrier protein + CO2 in the cytosol. 3-oxoacyl-[acyl-carrier-protein] synthase (n-C10:0) (EC 2.3.1.86), encoded by MITSMUL_RS10800 or fabF.
- 3-Oxodecanoyl-[acyl-carrier protein] + H+ + NADPH ⇌ (R)-3-Hydroxydecanoyl-[acyl-carrier protein] + NADP+ in the cytosol. 3-oxoacyl-[acyl-carrier-protein] reductase (n-C10:0) (EC 2.3.1.86), encoded by MITSMUL_RS06000 or MITSMUL_RS09070 or fabG.
- (R)-3-Hydroxydecanoyl-[acyl-carrier protein] → H2O + Trans-Dec-2-enoyl-[acyl-carrier protein] in the cytosol. 3-hydroxyacyl-[acyl-carrier-protein] dehydratase (n-C10:0) (EC 4.2.1.59), encoded by fabZ.
- H+ + NADH + Trans-Dec-2-enoyl-[acyl-carrier protein] → Decanoyl-ACP (n-C10:0ACP) + NAD+ in the cytosol. Enoyl-[acyl-carrier-protein] reductase (NADH) (n-C10:0) (EC 2.3.1.-), encoded by fabK.
- Decanoyl-ACP (n-C10:0ACP) + H+ + Malonyl-[acyl-carrier protein] → 3-Oxododecanoyl-[acyl-carrier protein] + Acyl carrier protein + CO2 in the cytosol. 3-oxoacyl-[acyl-carrier-protein] synthase (n-C12:0) (EC 2.3.1.86), encoded by MITSMUL_RS10800 or fabF.
- 3-Oxododecanoyl-[acyl-carrier protein] + H+ + NADPH ⇌ (R)-3-Hydroxydodecanoyl-[acyl-carrier protein] + NADP+ in the cytosol. 3-oxoacyl-[acyl-carrier-protein] reductase (n-C12:0) (EC 2.3.1.86), encoded by MITSMUL_RS06000 or MITSMUL_RS09070 or fabG.
- (R)-3-Hydroxydodecanoyl-[acyl-carrier protein] → H2O + Trans-Dodec-2-enoyl-[acyl-carrier protein] in the cytosol. 3-hydroxyacyl-[acyl-carrier-protein] dehydratase (n-C12:0) (EC 4.2.1.59), encoded by fabZ.
- H+ + NADH + Trans-Dodec-2-enoyl-[acyl-carrier protein] → Dodecanoyl-ACP (n-C12:0ACP) + NAD+ in the cytosol. Enoyl-[acyl-carrier-protein] reductase (NADH) (n-C12:0) (EC 2.3.1.-), encoded by fabK.
- Dodecanoyl-ACP (n-C12:0ACP) + H+ + Malonyl-[acyl-carrier protein] → 3-Oxotetradecanoyl-[acyl-carrier protein] + Acyl carrier protein + CO2 in the cytosol. 3-oxoacyl-[acyl-carrier-protein] synthase (n-C14:0) (EC 2.3.1.86), encoded by MITSMUL_RS10800 or fabF.
- 3-Oxotetradecanoyl-[acyl-carrier protein] + H+ + NADPH ⇌ (R)-3-Hydroxytetradecanoyl-[acyl-carrier protein] + NADP+ in the cytosol. 3-oxoacyl-[acyl-carrier-protein] reductase (n-C14:0) (EC 2.3.1.86), encoded by MITSMUL_RS06000 or MITSMUL_RS09070 or fabG.
- (R)-3-Hydroxytetradecanoyl-[acyl-carrier protein] → H2O + Trans-Tetradec-2-enoyl-[acyl-carrier protein] in the cytosol. 3-hydroxyacyl-[acyl-carrier-protein] dehydratase (n-C14:0) (EC 4.2.1.59), encoded by fabZ.
- H+ + NADH + Trans-Tetradec-2-enoyl-[acyl-carrier protein] → Myristoyl-ACP (n-C14:0ACP) + NAD+ in the cytosol. Enoyl-[acyl-carrier-protein] reductase (NADH) (n-C14:0) (EC 2.3.1.-), encoded by fabK.
- H+ + Malonyl-[acyl-carrier protein] + Myristoyl-ACP (n-C14:0ACP) → 3-Oxohexadecanoyl-[acyl-carrier protein] + Acyl carrier protein + CO2 in the cytosol. 3-oxoacyl-[acyl-carrier-protein] synthase (n-C16:0) (EC 2.3.1.86), encoded by MITSMUL_RS10800 or fabF.
- 3-Oxohexadecanoyl-[acyl-carrier protein] + H+ + NADPH ⇌ R-3-hydroxypalmitoyl-[acyl-carrier protein] + NADP+ in the cytosol. 3-oxoacyl-[acyl-carrier-protein] reductase (n-C16:0) (EC 2.3.1.86), encoded by MITSMUL_RS06000 or MITSMUL_RS09070 or fabG.
- R-3-hydroxypalmitoyl-[acyl-carrier protein] → H2O + Trans-Hexadec-2-enoyl-[acyl-carrier protein] in the cytosol. 3-hydroxyacyl-[acyl-carrier-protein] dehydratase (n-C16:0) (EC 4.2.1.59), encoded by fabZ.
- H+ + NADH + Trans-Hexadec-2-enoyl-[acyl-carrier protein] → NAD+ + Palmitoyl-ACP (n-C16:0ACP) in the cytosol. Enoyl-[acyl-carrier-protein] reductase (NADH) (n-C16:0) (EC 1.3.1.9), encoded by fabK.
- H+ + Malonyl-[acyl-carrier protein] + Palmitoyl-ACP (n-C16:0ACP) → 3-Oxooctadecanoyl-[acyl-carrier protein] + Acyl carrier protein + CO2 in the cytosol. 3-oxoacyl-[acyl-carrier-protein] synthase (n-C18:0) (EC 2.3.1.41), encoded by MITSMUL_RS10800 or fabF.
- 3-Oxooctadecanoyl-[acyl-carrier protein] + H+ + NADPH ⇌ (R)-3-Hydroxyoctadecanoyl-[acyl-carrier protein] + NADP+ in the cytosol. 3-oxoacyl-[acyl-carrier-protein] reductase (n-C18:0) (EC 1.1.1.100), encoded by MITSMUL_RS06000 or MITSMUL_RS09070 or fabG.
- (R)-3-Hydroxyoctadecanoyl-[acyl-carrier protein] → H2O + Trans-octadec-2-enoyl-[acyl-carrier protein] in the cytosol. 3-hydroxyacyl-[acyl-carrier-protein] dehydratase (n-C18:0) (EC 4.2.1.61), encoded by fabZ.
- H+ + NADH + Trans-octadec-2-enoyl-[acyl-carrier protein] → NAD+ + Octadecanoyl-ACP (n-C18:0ACP) in the cytosol. Enoyl-[acyl-carrier-protein] reductase (NADH) (n-C18:0) (EC 1.3.1.9), encoded by fabK.
- Acyl carrier protein + ATP + Tetradecanoate (n-C14:0) → AMP + Myristoyl-ACP (n-C14:0ACP) + Diphosphate in the cytosol. Acyl-[acyl-carrier-protein] synthetase (n-C14:0) (EC 6.2.1.20), no gene assigned.
- Acyl carrier protein + ATP + Tetradecenoate (n-C14:1) → AMP + Diphosphate + Cis-tetradec-7-enoyl-[acyl-carrier protein] (n-C14:1) in the cytosol. Acyl-[acyl-carrier-protein] synthetase  (n-C14:1) (EC 6.2.1.20), no gene assigned.
- H+ + Malonyl-[acyl-carrier protein] + Cis-tetradec-7-enoyl-[acyl-carrier protein] (n-C14:1) → 3-oxo-cis-palm-9-eoyl-[acyl-carrier protein] + Acyl carrier protein + CO2 in the cytosol. 3-oxoacyl-[acyl-carrier-protein] synthase (n-C16:1) (EC 2.3.1.41), encoded by MITSMUL_RS10800 or fabF.
- 3-oxo-cis-palm-9-eoyl-[acyl-carrier protein] + H+ + NADPH → (R)-3-hydroxy-cis-palm-9-eoyl-[acyl-carrier protein] + NADP+ in the cytosol. 3-oxoacyl-[acyl-carrier-protein] reductase (n-C16:1) (EC 1.1.1.100), encoded by MITSMUL_RS06000 or MITSMUL_RS09070 or fabG.
- (R)-3-hydroxy-cis-palm-9-eoyl-[acyl-carrier protein] → H2O + Trans-3-cis-9-palmitoleoyl-[acyl-carrier protein] in the cytosol. 3-hydroxyacyl-[acyl-carrier-protein] dehydratase (n-C16:1) (EC 4.2.1.61), encoded by fabZ.
- H+ + NADH + Trans-3-cis-9-palmitoleoyl-[acyl-carrier protein] → Cis-hexadec-9-enoyl-[acyl-carrier protein] (n-C16:1) + NAD+ in the cytosol. Enoyl-[acyl-carrier-protein] reductase (NADH) (n-C16:1) (EC 1.3.1.9), encoded by fabK.
- H+ + Cis-hexadec-9-enoyl-[acyl-carrier protein] (n-C16:1) + Malonyl-[acyl-carrier protein] → 3-oxo-cis-vacc-11-enoyl-[acyl-carrier protein] + Acyl carrier protein + CO2 in the cytosol. 3-oxoacyl-[acyl-carrier-protein] synthase (n-C18:1) (EC 2.3.1.179), encoded by MITSMUL_RS10800 or fabF.
- 3-oxo-cis-vacc-11-enoyl-[acyl-carrier protein] + H+ + NADPH → (R)-3-hydroxy-cis-vacc-11-enoyl-[acyl-carrier protein] + NADP+ in the cytosol. 3-oxoacyl-[acyl-carrier-protein] reductase (n-C18:1) (EC 1.1.1.100), encoded by MITSMUL_RS06000 or MITSMUL_RS09070 or fabG.
- (R)-3-hydroxy-cis-vacc-11-enoyl-[acyl-carrier protein] → H2O + Trans-3-cis-11-vacceoyl-[acyl-carrier protein] in the cytosol. 3-hydroxyacyl-[acyl-carrier-protein] dehydratase (n-C18:1) (EC 4.2.1.61), encoded by fabZ.
- H+ + NADH + Trans-3-cis-11-vacceoyl-[acyl-carrier protein] → NAD+ + Cis-octadec-11-enoyl-[acyl-carrier protein] (n-C18:1) in the cytosol. Enoyl-[acyl-carrier-protein] reductase (NADH) (n-C18:1) (EC 1.3.1.9), encoded by fabK.
- Acyl carrier protein + ATP + Hexadecanoate (n-C16:0) → AMP + Palmitoyl-ACP (n-C16:0ACP) + Diphosphate in the cytosol. Acyl-[acyl-carrier-protein] synthetase  (n-C16:0) (EC 6.2.1.20), no gene assigned.
- Acyl carrier protein + ATP + Hexadecenoate (n-C16:1) → AMP + Cis-hexadec-9-enoyl-[acyl-carrier protein] (n-C16:1) + Diphosphate in the cytosol. Acyl-[acyl-carrier-protein] synthetase  (n-C16:1), no gene assigned.
- Acyl carrier protein + ATP + Dodecanoate (n-C12:0) → AMP + Dodecanoyl-ACP (n-C12:0ACP) + Diphosphate in the cytosol. Acyl-[acyl-carrier-protein] synthetase  (n-C12:0) (EC 6.2.1.), no gene assigned.
- Trans-Dec-2-enoyl-[acyl-carrier protein] ⇌ Cis-dec-3-enoyl-[acyl-carrier protein] (n-C10:1) in the cytosol. Trans-2-decenoyl-ACP isomerase, encoded by fabZ.
- Cis-dec-3-enoyl-[acyl-carrier protein] (n-C10:1) + H+ + Malonyl-[acyl-carrier protein] → 3-oxo-cis-dodec-5-enoyl-[acyl-carrier protein] + Acyl carrier protein + CO2 in the cytosol. 3-oxoacyl-[acyl-carrier-protein] synthase (n-C12:1) (EC 2.3.1.41), encoded by MITSMUL_RS10800 or fabF.
- 3-oxo-cis-dodec-5-enoyl-[acyl-carrier protein] + H+ + NADPH → (R)-3-hydroxy-cis-dodec-5-enoyl-[acyl-carrier protein] + NADP+ in the cytosol. 3-oxoacyl-[acyl-carrier-protein] reductase (n-C12:1) (EC 1.1.1.100), encoded by MITSMUL_RS06000 or MITSMUL_RS09070 or fabG.
- (R)-3-hydroxy-cis-dodec-5-enoyl-[acyl-carrier protein] → H2O + Trans-3-cis-5-dodecenoyl-[acyl-carrier protein] in the cytosol. 3-hydroxyacyl-[acyl-carrier-protein] dehydratase (n-C12:1) (EC 4.2.1.61), encoded by fabZ.
- H+ + NADH + Trans-3-cis-5-dodecenoyl-[acyl-carrier protein] → Cis-dodec-5-enoyl-[acyl-carrier protein] (n-C12:1) + NAD+ in the cytosol. Enoyl-[acyl-carrier-protein] reductase (NADH) (n-C12:1) (EC 1.3.1.9), encoded by fabK.
- Cis-dodec-5-enoyl-[acyl-carrier protein] (n-C12:1) + H+ + Malonyl-[acyl-carrier protein] → 3-oxo-cis-myristol-7-eoyl-[acyl-carrier protein] + Acyl carrier protein + CO2 in the cytosol. 3-oxoacyl-[acyl-carrier-protein] synthase (n-C14:1) (EC 2.3.1.41), encoded by MITSMUL_RS10800 or fabF.
- 3-oxo-cis-myristol-7-eoyl-[acyl-carrier protein] + H+ + NADPH → (R)-3-hydroxy-cis-myristol-7-eoyl-[acyl-carrier protein] + NADP+ in the cytosol. 3-oxoacyl-[acyl-carrier-protein] reductase (n-C14:1) (EC 1.1.1.100), encoded by MITSMUL_RS06000 or MITSMUL_RS09070 or fabG.
- (R)-3-hydroxy-cis-myristol-7-eoyl-[acyl-carrier protein] → H2O + Trans-3-cis-7-myristoleoyl-[acyl-carrier protein] in the cytosol. 3-hydroxyacyl-[acyl-carrier-protein] dehydratase (n-C14:1) (EC 4.2.1.61), encoded by fabZ.
- H+ + NADH + Trans-3-cis-7-myristoleoyl-[acyl-carrier protein] → NAD+ + Cis-tetradec-7-enoyl-[acyl-carrier protein] (n-C14:1) in the cytosol. Enoyl-[acyl-carrier-protein] reductase (NADH) (n-C14:1) (EC 1.3.1.9), encoded by fabK.
- 2 D-Alanine + ATP ⇌ ADP + D-Alanyl-D-alanine + H+ + Phosphate in the cytosol. D-alanine-D-alanine ligase (reversible) (EC 6.3.2.4), encoded by MITSMUL_RS11615.
- D-Alanyl-D-alanine + ATP + UDP-N-acetylmuramoyl-L-alanyl-D-gamma-glutamyl-meso-2,6-diaminopimelate → ADP + H+ + Phosphate + UDP-N-acetylmuramoyl-L-alanyl-D-glutamyl-meso-2,6-diaminopimeloyl-D-alanyl-D-alanine in the cytosol. UDP-N-acetylmuramoyl-L-alanyl-D-glutamyl-meso-2,6-diaminopimeloyl-D-alanyl-D-alanine synthetase (EC 6.3.2.10), encoded by MITSMUL_RS11590.
- Undecaprenyl phosphate + UDP-N-acetylmuramoyl-L-alanyl-D-glutamyl-meso-2,6-diaminopimeloyl-D-alanyl-D-alanine → Undecaprenyl-diphospho-N-acetylmuramoyl-L-alanyl-D-glutamyl-meso-2,6-diaminopimeloyl-D-alanyl-D-alanine + UMP in the cytosol. Phospho-N-acetylmuramoyl-pentapeptide-transferase (meso-2,6-diaminopimelate) (EC 2.7.8.13), encoded by mraY.
- UDP-N-acetyl-D-glucosamine + Undecaprenyl-diphospho-N-acetylmuramoyl-L-alanyl-D-glutamyl-meso-2,6-diaminopimeloyl-D-alanyl-D-alanine → H+ + Undecaprenyl-diphospho-N-acetylmuramoyl-(N-acetylglucosamine)-L-ala-D-glu-meso-2,6-diaminopimeloyl-D-ala-D-ala + UDP in the cytosol. UDP-N-acetylglucosamine-N-acetylmuramyl-(pentapeptide)pyrophosphoryl-undecaprenol N-acetylglucosamine transferase (EC 2.4.1.227), encoded by MITSMUL_RS08030 or murG.
- H2O + Tetradecanoyl-CoA (n-C14:0CoA) → CoA + H+ + Tetradecanoate (n-C14:0) in the cytosol. Fatty-acid-CoA thioesterase (tetradecanoate) (EC 3.1.2.2), encoded by MITSMUL_RS00030.
- H2O + Palmitoyl-CoA (n-C16:0CoA) → CoA + H+ + Hexadecanoate (n-C16:0) in the cytosol. Fatty-acid-CoA thioesterase (hexadecanoate) (EC 3.1.2.22), encoded by MITSMUL_RS00030.
- H2O + Octadecenoyl-CoA (n-C18:1CoA) → CoA + H+ + Octadecenoate (n-C18:1) in the cytosol. Fatty-acid-CoA thioesterase (octadecenoate), no gene assigned.
- ATP [cytosol] + CoA [cytosol] + H+ [periplasm] + Tetradecenoate (n-C14:1) [periplasm] → AMP [cytosol] + H+ [cytosol] + Diphosphate [cytosol] + Tetradecenoyl-CoA (n-C14:1CoA) [cytosol]. Fatty-acid-CoA ligase (tetradecenoate transport via vectoral Co-A coupling), no gene assigned.
- H2O + Tetradecenoyl-CoA (n-C14:1CoA) → CoA + H+ + Tetradecenoate (n-C14:1) in the cytosol. Fatty-acid-CoA thioesterase (tetradecenoate), no gene assigned.
- ATP [cytosol] + CoA [cytosol] + H+ [periplasm] + Hexadecenoate (n-C16:1) [periplasm] → AMP [cytosol] + H+ [cytosol] + Hexadecenoyl-CoA (n-C16:1CoA) [cytosol] + Diphosphate [cytosol]. Fatty-acid-CoA ligase (hexadecenoate transport via vectoral Co-A coupling), no gene assigned.
- H2O + Hexadecenoyl-CoA (n-C16:1CoA) → CoA + H+ + Hexadecenoate (n-C16:1) in the cytosol. Fatty-acid-CoA thioesterase (hexadecenoate), encoded by MITSMUL_RS00030.
- Acetyl-CoA + D-Glucosamine 1-phosphate → N-Acetyl-D-glucosamine 1-phosphate + CoA + H+ in the cytosol. Glucosamine-1-phosphate N-acetyltransferase (EC 2.3.1.157), encoded by glmU.
- N-Acetyl-D-glucosamine 1-phosphate + H+ + UTP → Diphosphate + UDP-N-acetyl-D-glucosamine in the cytosol. UDP-N-acetylglucosamine diphosphorylase (EC 2.7.7.23), encoded by glmU.
- UDP-N-acetyl-D-glucosamine + Undecaprenyl phosphate → UMP + Undecaprenyl diphospho N-acetyl-glucosamine in the cytosol. UDP-N-acetylglucosamine:undecaprenylphosphate N-acetylglucosamine -1-phosphate transferase, no gene assigned.
- UDP-N-acetyl-D-mannosaminouronate + Undecaprenyl diphospho N-acetyl-glucosamine → H+ + UDP + Undecaprenyl-diphospho-N-acetylglucosamine-N-acetylmannosaminuronate in the cytosol. UDP-N-acetyl-D-mannosaminuronic acid transferase (EC 2.4.1.180), no gene assigned.
- DTDP-4-acetamido-4,6-dideoxy-D-galactose + Undecaprenyl-diphospho-N-acetylglucosamine-N-acetylmannosaminuronate → DTDP + H+ + Undecaprenyl-diphospho N-acetylglucosamine-N-acetylmannosaminuronate-N-acetamido-4,6-dideoxy-D-galactose in the cytosol. DTDP-N-4-acetamido-4,6-dideoxy-D-galactose transferase (EC 2.4.1.325), no gene assigned.
- UDP-N-acetyl-D-glucosamine ⇌ UDP-N-acetyl-D-mannosamine in the cytosol. UDP-N-acetylglucosamine 2-epimerase (EC 5.1.3.14), encoded by wecB.
- H2O + 2 NAD+ + UDP-N-acetyl-D-mannosamine → 3 H+ + 2 NADH + UDP-N-acetyl-D-mannosaminouronate in the cytosol. UDP-N-acetyl-D-mannosamine oxidoreductase (EC 1.1.1.336), encoded by MITSMUL_RS08390.
- Phosphoenolpyruvate + UDP-N-acetyl-D-glucosamine → Phosphate + UDP-N-acetyl-3-O-(1-carboxyvinyl)-D-glucosamine in the cytosol. UDP-N-acetylglucosamine 1-carboxyvinyltransferase (EC 2.5.1.7), encoded by murA.
- H+ + NADPH + UDP-N-acetyl-3-O-(1-carboxyvinyl)-D-glucosamine → NADP+ + UDP-N-acetylmuramate in the cytosol. UDP-N-acetylenolpyruvoylglucosamine reductase (EC 1.3.1.98), encoded by murB.
- L-Alanine + ATP + UDP-N-acetylmuramate → ADP + H+ + Phosphate + UDP-N-acetylmuramoyl-L-alanine in the cytosol. UDP-N-acetylmuramoyl-L-alanine synthetase (EC 6.3.2.8), encoded by WP_005842951.1.
- ATP + D-Glutamate + UDP-N-acetylmuramoyl-L-alanine → ADP + H+ + Phosphate + UDP-N-acetylmuramoyl-L-alanyl-D-glutamate in the cytosol. UDP-N-acetylmuramoyl-L-alanyl-D-glutamate synthetase (EC 6.3.2.9), encoded by WP_005842947.1.
- Meso-2,6-Diaminoheptanedioate + ATP + UDP-N-acetylmuramoyl-L-alanyl-D-glutamate → ADP + H+ + Phosphate + UDP-N-acetylmuramoyl-L-alanyl-D-gamma-glutamyl-meso-2,6-diaminopimelate in the cytosol. UDP-N-acetylmuramoyl-L-alanyl-D-glutamyl-meso-2,6-diaminopimelate synthetase (EC 6.3.2.13), encoded by WP_005842942.1.
- DTTP + D-Glucose 1-phosphate + H+ → DTDPglucose + Diphosphate in the cytosol. Glucose-1-phosphate thymidylyltransferase (EC 2.7.7.24), no gene assigned.
- DTDPglucose → DTDP-4-dehydro-6-deoxy-D-glucose + H2O in the cytosol. DTDPglucose 4,6-dehydratase (EC 4.2.1.46), encoded by rfbB.
- DTDP-4-dehydro-6-deoxy-D-glucose + L-Glutamate → 2-Oxoglutarate + DTDP-4-amino-4,6-dideoxy-D-galactose in the cytosol. DTDP-4-amino-4,6-dideoxy-D-glucose transaminase (EC 2.6.1.59), no gene assigned.
- Acetyl-CoA + DTDP-4-amino-4,6-dideoxy-D-galactose → CoA + DTDP-4-acetamido-4,6-dideoxy-D-galactose + H+ in the cytosol. DTDP-4-amino-4,6-dideoxy-D-glucose acetyltransferase (EC 2.3.1.210), no gene assigned.
- DTDP-4-dehydro-6-deoxy-D-glucose → DTDP-4-dehydro-6-deoxy-L-mannose in the cytosol. DTDP-4-dehydrorhamnose 3,5-epimerase (EC 5.1.3.13), no gene assigned.
- D-Glucose 1-phosphate + H+ + UTP → Diphosphate + UDPglucose in the cytosol. UTP-glucose-1-phosphate uridylyltransferase (irreversible) (EC 2.7.7.9), encoded by galU or WP_005842244.1 or galU.
- H2O + 2 NAD+ + UDPglucose → 3 H+ + 2 NADH + UDP-D-glucuronate in the cytosol. UDPglucose 6-dehydrogenase (EC 1.1.1.22), no gene assigned.
- D-Fructose 6-phosphate + L-Glutamine → D-Glucosamine 6-phosphate + L-Glutamate in the cytosol. Glutamine-fructose-6-phosphate transaminase (EC 2.6.1.16), encoded by glmS.
- D-Glucosamine 1-phosphate ⇌ D-Glucosamine 6-phosphate in the cytosol. Phosphoglucosamine mutase (EC 5.4.2.10), encoded by glmM.
- D-Glutamate ⇌ L-Glutamate in the cytosol. Glutamate racemase (EC 5.1.1.3), encoded by murI.
- H2O + Two linked disacharide pentapeptide and tripeptide murein units (uncrosslinked, middle of chain) → D-Alanine + Two linked disacharide tetrapeptide and tripeptide murein units (uncrosslinked, middle of chain) in the extracellular space. Murein D,D-carboxypeptidase (murein5p3p) (periplasm) (EC 3.4.16.4), encoded by WP_005839293.1.
- 2 Undecaprenyl-diphospho-N-acetylmuramoyl-(N-acetylglucosamine)-L-ala-D-glu-meso-2,6-diaminopimeloyl-D-ala-D-ala → 2 H+ + Two linked disacharide pentapeptide murein units (uncrosslinked, middle of chain) + 2 Undecaprenyl diphosphate in the extracellular space. Murein polymerizing transglycosylase, encoded by MITSMUL_RS02565.
- Two linked disacharide pentapeptide murein units (uncrosslinked, middle of chain) → D-Alanine + Two disacharide linked murein units, pentapeptide crosslinked tetrapeptide (A2pm->D-ala) (middle of chain) in the extracellular space. Murein crosslinking transpeptidase 1A:(A2pm->D-ala) (periplasm), encoded by MITSMUL_RS02565.
- H2O + Two disacharide linked murein units, pentapeptide crosslinked tetrapeptide (A2pm->D-ala) (middle of chain) → D-Alanine + Two disacharide linked murein units, tetrapeptide corsslinked tetrapeptide (A2pm->D-ala) (middle of chain) in the extracellular space. Murein D,D-carboxypeptidase (murein5px4p) (periplasm) (EC 3.4.16.4), encoded by WP_005839293.1.
- Two linked disacharide pentapeptide murein units (uncrosslinked, middle of chain) → D-Alanyl-D-alanine + Two disacharide linked murein units, pentapeptide corsslinked tripeptide (A2pm->A2pm) (middle of chain) in the extracellular space. Murein crosslinking transpeptidase 1B:(A2pm->A2pm) (periplasm), encoded by MITSMUL_RS02565.
- H2O + Two linked disacharide pentapeptide murein units (uncrosslinked, middle of chain) → D-Alanine + Two linked disacharide pentapeptide and tetrapeptide murein units (uncrosslinked, middle of chain) in the extracellular space. Murein D,D-carboxypeptidase (murein5p5p) (periplasm) (EC 3.4.16.4), encoded by WP_005839293.1.
- H2O + Two linked disacharide pentapeptide and tetrapeptide murein units (uncrosslinked, middle of chain) → D-Alanine + Two linked disacharide tetrapeptide murein units (uncrosslinked, middle of chain) in the extracellular space. Murein D,D-carboxypeptidase (murein5p4p) (periplasm) (EC 3.4.16.4), encoded by WP_005839293.1.
- Two linked disacharide pentapeptide murein units (uncrosslinked, middle of chain) + Undecaprenyl-diphospho-N-acetylmuramoyl-(N-acetylglucosamine)-L-ala-D-glu-meso-2,6-diaminopimeloyl-D-ala-D-ala → H+ + Three linked disacharide pentapeptide murein units (uncrosslinked, middle of chain) + Undecaprenyl diphosphate in the extracellular space. Murein polymerizing transglycosylase 2 (three linked units), encoded by MITSMUL_RS02565.
- Three linked disacharide pentapeptide murein units (uncrosslinked, middle of chain) → 2 D-Alanine + Three disacharide linked murein units (pentapeptide crosslinked tetrapeptide (A2pm->D-ala) tetrapeptide corsslinked tetrapeptide (A2pm->D-ala)) (middle of chain) in the extracellular space. Murein crosslinking transpeptidase 1A:(A2pm->D-ala) (periplasm), encoded by MITSMUL_RS02565.
- H2O + Three disacharide linked murein units (pentapeptide crosslinked tetrapeptide (A2pm->D-ala) tetrapeptide corsslinked tetrapeptide (A2pm->D-ala)) (middle of chain) → D-Alanine + Three disacharide linked murein units (tetrapeptide crosslinked tetrapeptide (A2pm->D-ala) & tetrapeptide corsslinked tetrapeptide (A2pm->D-ala)) (middle of chain) in the extracellular space. Murein D,D-carboxypeptidase (murein5px4px4p) (periplasm) (EC 3.4.16.4), encoded by WP_005839293.1.
- H2O + Undecaprenyl diphosphate → H+ + Phosphate + Undecaprenyl phosphate in the extracellular space. Undecaprenyl-diphosphatase (periplasm), encoded by MITSMUL_RS09900.
- H2O + Undecaprenyl diphosphate → H+ + Phosphate + Undecaprenyl phosphate in the cytosol. Undecaprenyl-diphosphatase, encoded by MITSMUL_RS09900.
- Undecaprenyl phosphate + Uridine 5''-diphospho-{beta}-4-deoxy-4-amino-L-arabinose → Undecaprenyl phosphate-4-amino-4-deoxy-L-arabinose + UDP in the cytosol. Undecaprenyl phosphate 4-amino-4-deoxy L-arabinose synthase, encoded by MITSMUL_RS03480.
- H2O + Undecaprenyl diphosphate → H+ + Phosphate + Undecaprenyl phosphate in the periplasm. Undecaprenyl-diphosphatase (periplasm), no gene assigned.

Genes: fabZ, MITSMUL_RS06000, MITSMUL_RS09070, fabG, MITSMUL_RS10800, fabF, MITSMUL_RS11615, fabK, MITSMUL_RS00030, glmU, galU, WP_005842244.1, glmS, murI, MITSMUL_RS02565, WP_005839293.1, mraY, glmM, rfbB, WP_005842942.1, MITSMUL_RS08390, wecB, murA, MITSMUL_RS08030, murG, WP_005842947.1, WP_005842951.1, murB, MITSMUL_RS09900, MITSMUL_RS11590, MITSMUL_RS03480